A KEGG organism pathway
Organism: Shewanella baltica OS155 (Prokaryotes > Bacteria > other Gammaproteobacteria > Shewanella) (part 1 of 2)
Projected from a reference pathway through KEGG orthologs, so not all of it need apply to this organism.

## Reaction sequence 1
1. L-Glutamate => L-Glutamyl-tRNA(Glu). tRNA(Glu) + L-Glutamate + ATP <=> L-Glutamyl-tRNA(Glu) + Diphosphate + AMP (R05578, EC 6.1.1.17). Catalysed by glutamyl-tRNA synthetase: Sbal_2802.
2. L-Glutamyl-tRNA(Glu) => (S)-4-Amino-5-oxopentanoate. L-Glutamyl-tRNA(Glu) + NADPH + H+ <=> (S)-4-Amino-5-oxopentanoate + tRNA(Glu) + NADP+ (R04109, EC 1.2.1.70). Catalysed by glutamyl-tRNA reductase: Sbal_0695.
3. (S)-4-Amino-5-oxopentanoate => 5-Aminolevulinate. 5-Aminolevulinate <=> (S)-4-Amino-5-oxopentanoate (R02272, EC 5.4.3.8). Catalysed by glutamate-1-semialdehyde 2,1-aminomutase: Sbal_1159.
4. 5-Aminolevulinate => Porphobilinogen. 2 5-Aminolevulinate <=> Porphobilinogen + 2 H2O (R00036, EC 4.2.1.24). Catalysed by porphobilinogen synthase: Sbal_1858, Sbal_3904.
5. Porphobilinogen => Hydroxymethylbilane. 4 Porphobilinogen + H2O <=> Hydroxymethylbilane + 4 Ammonia (R00084, EC 2.5.1.61). Catalysed by hydroxymethylbilane synthase: Sbal_4000.
6. Hydroxymethylbilane => Uroporphyrinogen III. Hydroxymethylbilane <=> Uroporphyrinogen III + H2O (R03165, EC 4.2.1.75). Catalysed by uroporphyrinogen-III synthase: Sbal_4001.
7. Uroporphyrinogen III => Coproporphyrinogen III. Uroporphyrinogen III <=> Coproporphyrinogen III + 4 CO2 (R03197, EC 4.1.1.37). Catalysed by uroporphyrinogen decarboxylase: Sbal_0413.
8. Coproporphyrinogen III => Protoporphyrinogen IX. Coproporphyrinogen III + Oxygen <=> Protoporphyrinogen IX + 2 CO2 + 2 H2O (R03220, EC 1.3.3.3). Catalysed by coproporphyrinogen III oxidase: Sbal_0038. Alternatively: Coproporphyrinogen III + 2 S-Adenosyl-L-methionine <=> Protoporphyrinogen IX + 2 CO2 + 2 L-Methionine + 2 5'-Deoxyadenosine (R06895, EC 1.3.98.3). Catalysed by oxygen-independent coproporphyrinogen III oxidase: Sbal_0047.
9. Protoporphyrinogen IX => Protoporphyrin. Protoporphyrinogen IX + 3 Quinone <=> Protoporphyrin + 3 Hydroquinone (R09489, EC 1.3.5.3). Catalysed by menaquinone-dependent protoporphyrinogen oxidase: Sbal_0025, Sbal_0027, Sbal_3400.
10. Protoporphyrin => Heme. Protoporphyrin + Fe2+ <=> Heme + 2 H+ (R00310, EC 4.98.1.1). Catalysed by protoporphyrin/coproporphyrin ferrochelatase: Sbal_2545, Sbal_3021.

## Reaction sequence 2
1. GTP => 2,5-Diamino-6-(5-phospho-D-ribosylamino)pyrimidin-4(3H)-one. GTP + 4 H2O <=> Formate + 2,5-Diamino-6-(5-phospho-D-ribosylamino)pyrimidin-4(3H)-one + 2 Orthophosphate (R00425, EC 3.5.4.25). Catalysed by GTP cyclohydrolase II: Sbal_1668; 3,4-dihydroxy 2-butanone 4-phosphate synthase / GTP cyclohydrolase II: Sbal_3158.
2. 2,5-Diamino-6-(5-phospho-D-ribosylamino)pyrimidin-4(3H)-one => 5-Amino-6-(5'-phosphoribosylamino)uracil. 2,5-Diamino-6-(5-phospho-D-ribosylamino)pyrimidin-4(3H)-one + H2O <=> 5-Amino-6-(5'-phosphoribosylamino)uracil + Ammonia (R03459, EC 3.5.4.26). Catalysed by diaminohydroxyphosphoribosylaminopyrimidine deaminase / 5-amino-6-(5-phosphoribosylamino)uracil reductase: Sbal_3160.
3. 5-Amino-6-(5'-phosphoribosylamino)uracil => 5-Amino-6-(5'-phospho-D-ribitylamino)uracil. 5-Amino-6-(5'-phospho-D-ribitylamino)uracil + NADP+ <=> 5-Amino-6-(5'-phosphoribosylamino)uracil + NADPH + H+ (R03458, EC 1.1.1.193). Catalysed by diaminohydroxyphosphoribosylaminopyrimidine deaminase / 5-amino-6-(5-phosphoribosylamino)uracil reductase: Sbal_3160.
4. 5-Amino-6-(5'-phospho-D-ribitylamino)uracil => 5-Amino-6-(1-D-ribitylamino)uracil. 5-Amino-6-(5'-phospho-D-ribitylamino)uracil + H2O <=> 5-Amino-6-(1-D-ribitylamino)uracil + Orthophosphate (R07280, EC 3.1.3.104). Catalysed by FMN hydrolase / 5-amino-6-(5-phospho-D-ribitylamino)uracil phosphatase: Sbal_3992.
5. New starting compound: D-Ribulose 5-phosphate => L-3,4-Dihydroxybutan-2-one 4-phosphate. D-Ribulose 5-phosphate <=> L-3,4-Dihydroxybutan-2-one 4-phosphate + Formate (R07281, EC 4.1.99.12). Catalysed by 3,4-dihydroxy 2-butanone 4-phosphate synthase: Sbal_4219; 3,4-dihydroxy 2-butanone 4-phosphate synthase / GTP cyclohydrolase II: Sbal_3158.
6. 5-Amino-6-(1-D-ribitylamino)uracil + L-3,4-Dihydroxybutan-2-one 4-phosphate => 6,7-Dimethyl-8-(D-ribityl)lumazine. 5-Amino-6-(1-D-ribitylamino)uracil + L-3,4-Dihydroxybutan-2-one 4-phosphate <=> 6,7-Dimethyl-8-(D-ribityl)lumazine + 2 H2O + Orthophosphate (R04457, EC 2.5.1.78). Catalysed by 6,7-dimethyl-8-ribityllumazine synthase: Sbal_3157.
7. 6,7-Dimethyl-8-(D-ribityl)lumazine => Riboflavin. 2 6,7-Dimethyl-8-(D-ribityl)lumazine <=> Riboflavin + 5-Amino-6-(1-D-ribitylamino)uracil (R00066, EC 2.5.1.9). Catalysed by riboflavin synthase: Sbal_2145, Sbal_3159.
8. Riboflavin => FMN. ATP + Riboflavin <=> ADP + FMN (R00549, EC 2.7.1.26). Catalysed by riboflavin kinase / FMN adenylyltransferase: Sbal_1053.
9. FMN => FAD. ATP + FMN <=> Diphosphate + FAD (R00161, EC 2.7.7.2). Catalysed by riboflavin kinase / FMN adenylyltransferase: Sbal_1053.

## Reaction sequence 3
1. Chorismate <=> Isochorismate (R01717, EC 5.4.4.2). Catalysed by menaquinone-specific isochorismate synthase: Sbal_0088.
2. Isochorismate => 2-Succinyl-5-enolpyruvyl-6-hydroxy-3-cyclohexene-1-carboxylate. Isochorismate + 2-Oxoglutarate <=> 2-Succinyl-5-enolpyruvyl-6-hydroxy-3-cyclohexene-1-carboxylate + CO2 (R08165, EC 2.2.1.9). Catalysed by 2-succinyl-5-enolpyruvyl-6-hydroxy-3-cyclohexene-1-carboxylate synthase: Sbal_0178.
3. 2-Succinyl-5-enolpyruvyl-6-hydroxy-3-cyclohexene-1-carboxylate => (1R,6R)-6-Hydroxy-2-succinylcyclohexa-2,4-diene-1-carboxylate. 2-Succinyl-5-enolpyruvyl-6-hydroxy-3-cyclohexene-1-carboxylate <=> (1R,6R)-6-Hydroxy-2-succinylcyclohexa-2,4-diene-1-carboxylate + Pyruvate (R08166, EC 4.2.99.20). Catalysed by 2-succinyl-6-hydroxy-2,4-cyclohexadiene-1-carboxylate synthase: Sbal_0177.
4. (1R,6R)-6-Hydroxy-2-succinylcyclohexa-2,4-diene-1-carboxylate => 2-Succinylbenzoate. 2-Succinylbenzoate + H2O <=> (1R,6R)-6-Hydroxy-2-succinylcyclohexa-2,4-diene-1-carboxylate (R04031, EC 4.2.1.113). Catalysed by o-succinylbenzoate synthase: Sbal_0176.
5. 2-Succinylbenzoate => 2-Succinylbenzoyl-CoA. ATP + 2-Succinylbenzoate + CoA <=> AMP + Diphosphate + 2-Succinylbenzoyl-CoA (R04030, EC 6.2.1.26). Catalysed by o-succinylbenzoate---CoA ligase: Sbal_0175.
6. 2-Succinylbenzoyl-CoA => 1,4-Dihydroxy-2-naphthoyl-CoA. 2-Succinylbenzoyl-CoA <=> 1,4-Dihydroxy-2-naphthoyl-CoA + H2O (R07263, EC 4.1.3.36). Catalysed by naphthoate synthase: Sbal_4340.
7. 1,4-Dihydroxy-2-naphthoyl-CoA => 1,4-Dihydroxy-2-naphthoate. 1,4-Dihydroxy-2-naphthoyl-CoA + H2O <=> 1,4-Dihydroxy-2-naphthoate + CoA (R07262, EC 3.1.2.28). Catalysed by 1,4-dihydroxy-2-naphthoyl-CoA hydrolase: Sbal_0892.
8. 1,4-Dihydroxy-2-naphthoate + all-trans-Polyprenyl diphosphate => Demethylmenaquinol. all-trans-Polyprenyl diphosphate + 1,4-Dihydroxy-2-naphthoate <=> Demethylmenaquinol + Diphosphate + CO2 (R10757, EC 2.5.1.74). Catalysed by 1,4-dihydroxy-2-naphthoate polyprenyltransferase: Sbal_2820.
9. Demethylmenaquinol => Menaquinol. Demethylmenaquinol + S-Adenosyl-L-methionine <=> Menaquinol + S-Adenosyl-L-homocysteine (R09736, EC 2.1.1.163). Catalysed by demethylmenaquinone methyltransferase / 2-methoxy-6-polyprenyl-1,4-benzoquinol methylase: Sbal_3895.

## Reaction sequence 4
1. Chorismate <=> 4-Hydroxybenzoate. 4-Hydroxybenzoate + Pyruvate <=> Chorismate (R01302, EC 4.1.3.40). Catalysed by chorismate lyase: Sbal_4229.
2. 4-Hydroxybenzoate + all-trans-Polyprenyl diphosphate => 4-Hydroxy-3-polyprenylbenzoate. all-trans-Polyprenyl diphosphate + 4-Hydroxybenzoate <=> 4-Hydroxy-3-polyprenylbenzoate + Diphosphate (R05000, EC 2.5.1.39). Catalysed by 4-hydroxybenzoate polyprenyltransferase: Sbal_0442.
3. 4-Hydroxy-3-polyprenylbenzoate => 2-Polyprenylphenol. 2-Polyprenylphenol + CO2 <=> 4-Hydroxy-3-polyprenylbenzoate (R04985, EC 4.1.1.98). Catalysed by 4-hydroxy-3-polyprenylbenzoate decarboxylase: Sbal_0465; flavin prenyltransferase: Sbal_0720.
4. 2-Polyprenylphenol => 2-Polyprenyl-6-hydroxyphenol. 2-Polyprenylphenol + NADPH + H+ + Oxygen <=> 2-Polyprenyl-6-hydroxyphenol + NADP+ + H2O (R08768, EC 1.14.13.240). Catalysed by 2-polyprenylphenol 6-hydroxylase: Sbal_0616.
5. 2-Polyprenyl-6-hydroxyphenol => 2-Polyprenyl-6-methoxyphenol. 2-Polyprenyl-6-hydroxyphenol + S-Adenosyl-L-methionine <=> 2-Polyprenyl-6-methoxyphenol + S-Adenosyl-L-homocysteine (R08769, EC 2.1.1.222). Catalysed by 2-polyprenyl-6-hydroxyphenyl methylase / 3-demethylubiquinone-9 3-methyltransferase: Sbal_2061.
6. 2-Polyprenyl-6-methoxyphenol => 2-Methoxy-6-all-trans-polyprenyl-1,4-benzoquinol. 2-Polyprenyl-6-methoxyphenol + Oxygen <=> 2-Methoxy-6-all-trans-polyprenyl-1,4-benzoquinol + H2O (R12658, EC 1.14.13.-). Catalysed by 2-octaprenyl-6-methoxyphenol hydroxylase: Sbal_0615.
7. 2-Methoxy-6-all-trans-polyprenyl-1,4-benzoquinol => 5-Methoxy-2-methyl-3-(all-trans-polyprenyl)benzene-1,4-diol. S-Adenosyl-L-methionine + 2-Methoxy-6-all-trans-polyprenyl-1,4-benzoquinol <=> S-Adenosyl-L-homocysteine + 5-Methoxy-2-methyl-3-(all-trans-polyprenyl)benzene-1,4-diol (R09737, EC 2.1.1.201). Catalysed by demethylmenaquinone methyltransferase / 2-methoxy-6-polyprenyl-1,4-benzoquinol methylase: Sbal_3895.
8. 5-Methoxy-2-methyl-3-(all-trans-polyprenyl)benzene-1,4-diol => 3-Demethylubiquinol. 5-Methoxy-2-methyl-3-(all-trans-polyprenyl)benzene-1,4-diol + Reduced acceptor + Oxygen <=> 3-Demethylubiquinol + Acceptor + H2O (R12067, EC 1.14.99.60). Catalysed by 3-demethoxyubiquinol 3-hydroxylase: Sbal_3259.
9. 3-Demethylubiquinol => Ubiquinol. S-Adenosyl-L-methionine + 3-Demethylubiquinol <=> S-Adenosyl-L-homocysteine + Ubiquinol (R12657, EC 2.1.1.64). Catalysed by 2-polyprenyl-6-hydroxyphenyl methylase / 3-demethylubiquinone-9 3-methyltransferase: Sbal_2061.

## Reaction sequence 5 (genes listed for only part of it)
1. Sulfur-carrier protein => Adenylyl-[sulfur-carrier protein]. Sulfur-carrier protein + ATP <=> Adenylyl-[sulfur-carrier protein] + Diphosphate (R07459, EC 2.7.7.73). Catalysed by sulfur carrier protein ThiS adenylyltransferase: Sbal_2024.
2. Adenylyl-[sulfur-carrier protein] => Thiocarboxy-[sulfur-carrier protein]. [Enzyme]-S-sulfanylcysteine + Adenylyl-[sulfur-carrier protein] + Reduced acceptor <=> AMP + Thiocarboxy-[sulfur-carrier protein] + [Enzyme]-cysteine + Acceptor (R07461, EC 2.8.1.4). Catalysed by tRNA uracil 4-sulfurtransferase: Sbal_1362.
3. New starting compound: L-Tyrosine => Iminoglycine. L-Tyrosine + S-Adenosyl-L-methionine + Reduced acceptor <=> Iminoglycine + 4-Cresol + 5'-Deoxyadenosine + L-Methionine + Acceptor (R10246, EC 4.1.99.19). Catalysed by 2-iminoacetate synthase: Sbal_2027.
4. 1-Deoxy-D-xylulose 5-phosphate + Iminoglycine + Thiocarboxy-[sulfur-carrier protein] => 2-[(2R,5Z)-2-Carboxy-4-methylthiazol-5(2H)-ylidene]ethyl phosphate. 1-Deoxy-D-xylulose 5-phosphate + Iminoglycine + Thiocarboxy-[sulfur-carrier protein] <=> 2-[(2R,5Z)-2-Carboxy-4-methylthiazol-5(2H)-ylidene]ethyl phosphate + Sulfur-carrier protein + 2 H2O (R10247, EC 2.8.1.10). Catalysed by thiazole synthase: Sbal_2026.
5. 2-[(2R,5Z)-2-Carboxy-4-methylthiazol-5(2H)-ylidene]ethyl phosphate => 2-(2-Carboxy-4-methylthiazol-5-yl)ethyl phosphate. Reaction R09977. No gene is listed for this step.
6. New starting compound: Aminoimidazole ribotide => 4-Amino-2-methyl-5-(phosphooxymethyl)pyrimidine. Aminoimidazole ribotide + S-Adenosyl-L-methionine <=> 4-Amino-2-methyl-5-(phosphooxymethyl)pyrimidine + 5'-Deoxyadenosine + L-Methionine + Formate + CO (R03472, EC 4.1.99.17). Catalysed by phosphomethylpyrimidine synthase: Sbal_2022.
7. 4-Amino-2-methyl-5-(phosphooxymethyl)pyrimidine => 4-Amino-5-hydroxymethyl-2-methylpyrimidine diphosphate. ATP + 4-Amino-2-methyl-5-(phosphooxymethyl)pyrimidine <=> ADP + 4-Amino-5-hydroxymethyl-2-methylpyrimidine diphosphate (R04509, EC 2.7.4.7). Catalysed by hydroxymethylpyrimidine kinase / phosphomethylpyrimidine kinase / thiamine-phosphate diphosphorylase: Sbal_2023.
8. 4-Amino-5-hydroxymethyl-2-methylpyrimidine diphosphate + 2-(2-Carboxy-4-methylthiazol-5-yl)ethyl phosphate => Thiamin monophosphate. 4-Amino-5-hydroxymethyl-2-methylpyrimidine diphosphate + 2-(2-Carboxy-4-methylthiazol-5-yl)ethyl phosphate <=> Thiamin monophosphate + Diphosphate + CO2 (R10712, EC 2.5.1.3). Catalysed by hydroxymethylpyrimidine kinase / phosphomethylpyrimidine kinase / thiamine-phosphate diphosphorylase: Sbal_2023.
9. Thiamin monophosphate => Thiamin diphosphate. ATP + Thiamin monophosphate <=> ADP + Thiamin diphosphate (R00617, EC 2.7.4.16). Catalysed by thiamine-monophosphate kinase: Sbal_3155.

## Reaction sequence 6
1. Chorismate <=> 4-Hydroxybenzoate. Reaction R01302 (Sbal_4229), as in step 1 of reaction sequence 4.
2. 4-Hydroxybenzoate + all-trans-Polyprenyl diphosphate => 4-Hydroxy-3-polyprenylbenzoate. Reaction R05000 (Sbal_0442), as in step 2 of reaction sequence 4.
3. 4-Hydroxy-3-polyprenylbenzoate => 2-Polyprenylphenol. Reaction R04985 (Sbal_0465, Sbal_0720), as in step 3 of reaction sequence 4.
4. 2-Polyprenylphenol => 2-Polyprenyl-6-hydroxyphenol. 2-Polyprenylphenol + Prephenate + Acceptor <=> 2-Polyprenyl-6-hydroxyphenol + Phenylpyruvate + CO2 + Reduced acceptor (R13439, EC 1.97.1.15). Catalysed by 2-(all-trans-polyprenyl)phenol 6-hydroxylase (prephenate) UbiU: Sbal_3202; 2-(all-trans-polyprenyl)phenol 6-hydroxylase (prephenate) UbiV: Sbal_3203.
5. 2-Polyprenyl-6-hydroxyphenol => 2-Polyprenyl-6-methoxyphenol. Reaction R08769 (Sbal_2061), as in step 5 of reaction sequence 4.
6. 2-Polyprenyl-6-methoxyphenol => 2-Methoxy-6-all-trans-polyprenyl-1,4-benzoquinol. 2-Polyprenyl-6-methoxyphenol + Prephenate + Acceptor <=> 2-Methoxy-6-all-trans-polyprenyl-1,4-benzoquinol + Phenylpyruvate + CO2 + Reduced acceptor (R13440, EC 1.97.1.15). Catalysed by 2-(all-trans-polyprenyl)phenol 6-hydroxylase (prephenate) UbiU: Sbal_3202; 2-(all-trans-polyprenyl)phenol 6-hydroxylase (prephenate) UbiV: Sbal_3203.
7. 2-Methoxy-6-all-trans-polyprenyl-1,4-benzoquinol => 5-Methoxy-2-methyl-3-(all-trans-polyprenyl)benzene-1,4-diol. Reaction R09737 (Sbal_3895), as in step 7 of reaction sequence 4.
8. 5-Methoxy-2-methyl-3-(all-trans-polyprenyl)benzene-1,4-diol => 3-Demethylubiquinol. 5-Methoxy-2-methyl-3-(all-trans-polyprenyl)benzene-1,4-diol + Prephenate + Acceptor <=> 3-Demethylubiquinol + Phenylpyruvate + CO2 + Reduced acceptor (R13441, EC 1.97.1.15). Catalysed by 2-(all-trans-polyprenyl)phenol 6-hydroxylase (prephenate) UbiU: Sbal_3202; 2-(all-trans-polyprenyl)phenol 6-hydroxylase (prephenate) UbiV: Sbal_3203.
9. 3-Demethylubiquinol => Ubiquinol. Reaction R12657 (Sbal_2061), as in step 9 of reaction sequence 4.

## Reaction sequence 7 (genes listed for only part of it)
1. GTP => Formamidopyrimidine nucleoside triphosphate. GTP + H2O <=> Formamidopyrimidine nucleoside triphosphate (R00428, EC 3.5.4.16). Catalysed by GTP cyclohydrolase IA: Sbal_0372.
2. Formamidopyrimidine nucleoside triphosphate => 2,5-Diaminopyrimidine nucleoside triphosphate. Formamidopyrimidine nucleoside triphosphate + H2O <=> 2,5-Diaminopyrimidine nucleoside triphosphate + Formate (R05046, EC 3.5.4.16). Catalysed by GTP cyclohydrolase IA: Sbal_0372.
3. 2,5-Diaminopyrimidine nucleoside triphosphate <=> 2,5-Diamino-6-(5'-triphosphoryl-3',4'-trihydroxy-2'-oxopentyl)-amino-4-oxopyrimidine (R05048, EC 3.5.4.16). Catalysed by GTP cyclohydrolase IA: Sbal_0372.
4. 2,5-Diamino-6-(5'-triphosphoryl-3',4'-trihydroxy-2'-oxopentyl)-amino-4-oxopyrimidine => 7,8-Dihydroneopterin 3'-triphosphate. 7,8-Dihydroneopterin 3'-triphosphate + H2O <=> 2,5-Diamino-6-(5'-triphosphoryl-3',4'-trihydroxy-2'-oxopentyl)-amino-4-oxopyrimidine (R04639, EC 3.5.4.16). Catalysed by GTP cyclohydrolase IA: Sbal_0372.
5. 7,8-Dihydroneopterin 3'-triphosphate => Dihydroneopterin phosphate. Reaction R04638. No gene is listed for this step.
6. Dihydroneopterin phosphate => 7,8-Dihydroneopterin. Reaction R04621. No gene is listed for this step.
Alternative to steps 5-6: 7,8-Dihydroneopterin 3'-triphosphate => 7,8-Dihydroneopterin. 7,8-Dihydroneopterin 3'-triphosphate + 3 H2O <=> 7,8-Dihydroneopterin + 3 Orthophosphate (R04620, EC 3.1.3.1). Catalysed by alkaline phosphatase: Sbal_3529, Sbal_3691, Sbal_3692; alkaline phosphatase D: Sbal_0651.
7. 7,8-Dihydroneopterin => 6-(Hydroxymethyl)-7,8-dihydropterin. 7,8-Dihydroneopterin <=> Glycolaldehyde + 6-(Hydroxymethyl)-7,8-dihydropterin (R03504, EC 4.1.2.25). Catalysed by 7,8-dihydroneopterin aldolase/epimerase/oxygenase: Sbal_1150.
8. 6-(Hydroxymethyl)-7,8-dihydropterin => 6-Hydroxymethyl-7,8-dihydropterin diphosphate. ATP + 6-(Hydroxymethyl)-7,8-dihydropterin <=> AMP + 6-Hydroxymethyl-7,8-dihydropterin diphosphate (R03503, EC 2.7.6.3). Catalysed by 2-amino-4-hydroxy-6-hydroxymethyldihydropteridine diphosphokinase: Sbal_1151, Sbal_3493.
9. From the product of step 7: 6-(Hydroxymethyl)-7,8-dihydropterin => Dihydropteroate. 6-(Hydroxymethyl)-7,8-dihydropterin + 4-Aminobenzoate <=> Dihydropteroate + H2O (R03066, EC 2.5.1.15). Catalysed by dihydropteroate synthase: Sbal_3245.
10. From the product of step 8: 6-Hydroxymethyl-7,8-dihydropterin diphosphate => Dihydropteroate. 6-Hydroxymethyl-7,8-dihydropterin diphosphate + 4-Aminobenzoate <=> Diphosphate + Dihydropteroate (R03067, EC 2.5.1.15). Catalysed by dihydropteroate synthase: Sbal_3245.
11. Dihydropteroate => Dihydrofolate. ATP + Dihydropteroate + L-Glutamate <=> ADP + Orthophosphate + Dihydrofolate (R02237, EC 6.3.2.12, 6.3.2.17). Catalysed by dihydrofolate synthase / folylpolyglutamate synthase: Sbal_2741.
12. Dihydrofolate <=> Tetrahydrofolate. Tetrahydrofolate + NAD+ <=> Dihydrofolate + NADH + H+ (R00936, EC 1.5.1.3). Catalysed by dihydrofolate reductase: Sbal_0972. Alternatively: Tetrahydrofolate + NADP+ <=> Dihydrofolate + NADPH + H+ (R00939, EC 1.5.1.3). Catalysed by dihydrofolate reductase: Sbal_0972.

## Reaction sequence 8
1. D-Erythrose 4-phosphate <=> 4-Phospho-D-erythronate. D-Erythrose 4-phosphate + NAD+ + H2O <=> 4-Phospho-D-erythronate + NADH + H+ (R01825, EC 1.2.1.72). Catalysed by D-erythrose 4-phosphate dehydrogenase: Sbal_0828.
2. 4-Phospho-D-erythronate <=> 2-Oxo-3-hydroxy-4-phosphobutanoate. 4-Phospho-D-erythronate + NAD+ <=> 2-Oxo-3-hydroxy-4-phosphobutanoate + NADH + H+ (R04210, EC 1.1.1.290). Catalysed by erythronate-4-phosphate dehydrogenase: Sbal_2745.
3. 2-Oxo-3-hydroxy-4-phosphobutanoate <=> O-Phospho-4-hydroxy-L-threonine. O-Phospho-4-hydroxy-L-threonine + 2-Oxoglutarate <=> 2-Oxo-3-hydroxy-4-phosphobutanoate + L-Glutamate (R05085, EC 2.6.1.52). Catalysed by phosphoserine aminotransferase: Sbal_2063.
4. O-Phospho-4-hydroxy-L-threonine => 2-Amino-3-oxo-4-phosphonooxybutyrate. O-Phospho-4-hydroxy-L-threonine + NAD+ <=> 2-Amino-3-oxo-4-phosphonooxybutyrate + NADH + H+ (R05681, EC 1.1.1.262). Catalysed by 4-hydroxythreonine-4-phosphate dehydrogenase: Sbal_0978.
5. 2-Amino-3-oxo-4-phosphonooxybutyrate => 3-Amino-2-oxopropyl phosphate. 2-Amino-3-oxo-4-phosphonooxybutyrate <=> 3-Amino-2-oxopropyl phosphate + CO2 (R07406, EC 1.1.1.262). Catalysed by 4-hydroxythreonine-4-phosphate dehydrogenase: Sbal_0978.
6. 3-Amino-2-oxopropyl phosphate => Pyridoxine phosphate. 3-Amino-2-oxopropyl phosphate + 1-Deoxy-D-xylulose 5-phosphate <=> Pyridoxine phosphate + Orthophosphate + 2 H2O (R05838, EC 2.6.99.2). Catalysed by pyridoxine 5-phosphate synthase: Sbal_1204.
7. Pyridoxine phosphate => Pyridoxal phosphate. Pyridoxine phosphate + Oxygen <=> Hydrogen peroxide + Pyridoxal phosphate (R00278, EC 1.4.3.5). Catalysed by pyridoxamine 5'-phosphate oxidase: Sbal_1770.

## Reaction sequence 9
1. UMP <=> UDP. ATP + UMP <=> ADP + UDP (R00158, EC 2.7.4.22). Catalysed by uridylate kinase: Sbal_1452.
2. UDP <=> UTP. ATP + UDP <=> ADP + UTP (R00156, EC 2.7.4.6). Catalysed by nucleoside-diphosphate kinase: Sbal_2389.
3. UTP => CTP. ATP + UTP + Ammonia <=> ADP + Orthophosphate + CTP (R00571, EC 6.3.4.2). Catalysed by CTP synthase: Sbal_3128. Alternatively: ATP + UTP + L-Glutamine + H2O <=> ADP + Orthophosphate + CTP + L-Glutamate (R00573, EC 6.3.4.2). Catalysed by CTP synthase: Sbal_3128.
4. CTP <=> CDP. ATP + CDP <=> ADP + CTP (R00570, EC 2.7.4.6). Catalysed by nucleoside-diphosphate kinase: Sbal_2389.

## Reaction sequence 10
1. L-Aspartate => Iminoaspartate. L-Aspartate + Oxygen <=> Iminoaspartate + Hydrogen peroxide (R00481, EC 1.4.3.16). Catalysed by L-aspartate oxidase: Sbal_1194.
2. Iminoaspartate => Quinolinate. Quinolinate + 2 H2O + Orthophosphate <=> Iminoaspartate + Glycerone phosphate (R04292, EC 2.5.1.72). Catalysed by quinolinate synthase: Sbal_2219, Sbal_4505.
3. Quinolinate => Nicotinate D-ribonucleotide. Nicotinate D-ribonucleotide + Diphosphate + CO2 <=> Quinolinate + 5-Phospho-alpha-D-ribose 1-diphosphate (R03348, EC 2.4.2.19). Catalysed by nicotinate-nucleotide pyrophosphorylase (carboxylating): Sbal_3917.
4. Nicotinate D-ribonucleotide => Deamino-NAD+. ATP + Nicotinate D-ribonucleotide <=> Diphosphate + Deamino-NAD+ (R03005, EC 2.7.7.18). Catalysed by nicotinate-nucleotide adenylyltransferase: Sbal_3272.
5. Deamino-NAD+ => NAD+. ATP + Deamino-NAD+ + Ammonia <=> AMP + Diphosphate + NAD+ (R00189, EC 6.3.1.5). Catalysed by NAD+ synthase: Sbal_2543.

## Reaction sequence 11
1. Pantothenate => D-4'-Phosphopantothenate. ATP + Pantothenate <=> ADP + D-4'-Phosphopantothenate (R03018, EC 2.7.1.33). Catalysed by type I pantothenate kinase: Sbal_4173.

Name of this pathway: Biosynthesis of cofactors - Shewanella baltica OS155
KEGG pathway sbl01240
Class: Pathway map
